Streptomycin biosynthesis in Ligilactobacillus salivarius
Subsystem of Ligilactobacillus_salivarius_MAG_02_testmultiplegenomes (TheMEMOLab/SalmonMicrobialGenomeAtlas_SMGA), a genome-scale metabolic model of Ligilactobacillus salivarius. It holds 6 reactions and 6 genes.
The model file names no subsystems; reactions are grouped by the subsystem or pathway that their identifiers have in BiGG, VMH, KEGG or MetaCyc, so a group may be only a fragment of its pathway.

reaction | equation | compartment | EC | gene rule | PMID
ATP D glucose 6 phosphotransferase | ATP + D-Glucose ⇌ H+ + ADP + D-Glucose 6-phosphate | cytosol | 2.7.1.1, 2.7.1.2 | Ligilactobacillus_salivarius_MAG_02__testmultiplegenomes.RAST.CDS.1798 | -
1D myo Inositol 3 phosphate phosphohydrolase | H2O + 1D-myo-Inositol 3-phosphate → Phosphate + Myo-Inositol | cytosol | 3.1.3.25 | Ligilactobacillus_salivarius_MAG_02__testmultiplegenomes.RAST.CDS.384 | -
dTTP alpha D glucose 1 phosphate thymidylyltransferase | D-Glucose 1-phosphate + DTTP → Diphosphate + DTDPglucose | cytosol | 2.7.7.24 | unknown gene | -
dTDPglucose 4 6 hydro lyase | DTDPglucose → H2O + DTDP-4-dehydro-6-deoxy-D-glucose | cytosol | 4.2.1.46 | Ligilactobacillus_salivarius_MAG_02__testmultiplegenomes.RAST.CDS.97 | -
dTDP 4 dehydro 6 deoxy D glucose 3 5 epimerase | DTDP-4-dehydro-6-deoxy-D-glucose → DTDP-4-dehydro-6-deoxy-L-mannose | cytosol | 5.1.3.13 | unknown gene | -
dTDP 6 deoxy L mannose NADP plus 4 oxidoreductase | NADP+ + DTDP-L-rhamnose ⇌ H+ + NADPH + DTDP-4-dehydro-6-deoxy-L-mannose | cytosol | 1.1.1.133 | Ligilactobacillus_salivarius_MAG_02__testmultiplegenomes.RAST.CDS.132 or Ligilactobacillus_salivarius_MAG_02__testmultiplegenomes.RAST.CDS.119 or Ligilactobacillus_salivarius_MAG_02__testmultiplegenomes.RAST.CDS.98 | -